Reactions with no subsystem in Mycobacterium sp. (strain JLS) (part 9 of 9)
Subsystem of Path2Models BMID000000141250, a genome-scale metabolic model of Mycobacterium sp. (strain JLS). It holds 1039 reactions and 897 genes.

reaction | equation | compartment | EC | gene rule | PMID
MNXR61809_i | H2O + a O-sialoglycoprotein <=> a peptide | intracellular | 3.4.24.57 | MetaCyc_GHV3_1184_MONOMER | -
MNXR61786_i | H2O + a peptide with a leader sequence <=> a leader sequence + a peptide | intracellular | 3.4.21.89 | MetaCyc_GHV3_1962_MONOMER | -
MNXR61741_i | H2O + protein polypeptide chain <=> an L-amino acid + a peptide | intracellular | 3.4.11.-, 3.4.11.13, 3.4.11.22, 3.4.11.23 | MetaCyc_GHV3_5638_MONOMER | -
MNXR61739_i | H2O + a peptide <=> an L-amino acid + a peptide | intracellular | 3.4.11.1, 3.4.11.14, 3.4.11.16, 3.4.11.9, 3.4.16.5, 3.4.17.1, 3.4.17.18, 3.4.17.19 | MetaCyc_GHV3_5638_MONOMER or MetaCyc_GHV3_3342_MONOMER | -
MNXR61958_i | 5-L-glutamyl amino acid + a peptide <=> a (5-L-glutamyl)-L-peptide + an L-amino acid | intracellular | 2.3.2.2 | MetaCyc_GHV3_883_MONOMER or MetaCyc_GHV3_2449_MONOMER | -
MNXR61783_i | oligopeptide <=> a peptide | intracellular | 3.4.21.83, 3.4.24.16, 3.4.24.70 | MetaCyc_GHV3_4985_MONOMER | -
MNXR7457_i: 2'-Deoxyribonucleoside diphosphate:oxidized-thioredoxin 2'-oxidoreductase | thioredoxin + ribonucleoside diphosphate <=> thioredoxin disulfide + H2O + 2'-deoxyribonucleoside diphosphate | intracellular | 1.17.4.1 | MetaCyc_GHV3_1120_MONOMER or MetaCyc_GHV3_1805_MONOMER or MetaCyc_GHV3_1807_MONOMER or MetaCyc_GHV3_1818_MONOMER or MetaCyc_GHV3_4476_MONOMER | -
RXN-13805 | hexadecanedioyl-CoA: C37H60N7O19P3S + sn-glycerol 3-phosphate(2-) <=> CoA + 1-C16:0-DCA-2-LPA: C19H35O9P | intracellular | - | MetaCyc_GHV3_3650_MONOMER | -
MNXR63856_i | sn-glycerol 1-phosphate(2-) + a diacylglycerol prolipoprotein <=> a prolipoprotein + sn-glycerol 3-phosphate(2-) | intracellular | - | MetaCyc_GHV3_3083_MONOMER or MetaCyc_GHV3_4511_MONOMER or MetaCyc_GHV3_4538_MONOMER or MetaCyc_GHV3_4649_MONOMER | -
MNXR61799_i | a prolipoprotein + H2O <=> a cleaved lipoprotein signal peptide + lipoprotein | intracellular | 3.4.23.36 | MetaCyc_GHV3_3132_MONOMER | -
MNXR30608_i: citrate hydroxymutase | isocitrate(3-) <=> citrate | intracellular | 4.2.1.3 | Mjls_2486 | -
MNXR6217_i: 3-isopropylmalate dehydratase | (2S)-2-isopropylmalate(2-) <=> (2R,3S)-3-isopropylmalate(2-) | intracellular | 4.2.1.33 | Mjls_1901 or Mjls_1902 or MetaCyc_GHV3_1912_MONOMER or MetaCyc_GHV3_1913_MONOMER | -
MNXR49336_i | peptidylproline (ω = 180) <=> peptidylproline (ω = 0) | intracellular | 5.2.1.8 | MetaCyc_GHV3_2336_MONOMER or MetaCyc_GHV3_2337_MONOMER or MetaCyc_GHV3_4871_MONOMER or MetaCyc_GHV3_12_MONOMER | -
MNXR63995_i | actinorhodin intermediate <=> 2 Dihydrokalafungin | intracellular | - | - | -
MNXR63993_i | octaketide <=> a (1'-hydroxy-3',5'-dioxo-2'-(3''-oxobutanoyl)cyclohexyl)-3,5-dioxohexanethioate-[PKS-acp] | intracellular | 2.3.1.- | - | -
RXN-13908 | 10-formyltetrahydrofolate-4a-carbinolamine: C20H21N7O8 <=> q-10-formyldihydrofolate: C20H19N7O7 + H2O | intracellular | - | MetaCyc_GHV3_4308_MONOMER | -
MNXR24096_i | H(+) + 3-isopropenyl-6-oxoheptanoate <=> 7-hydroxy-4-isopropenyl-7-methyloxepan-2-one | intracellular | 1.14.13.105 | - | -
MNXR20792_i | (S)-4,5-dihydroxypentane-2,3-dione <=> (2S,4S)-2-methyl-2,4-dihydroxydihydrofuran-3-one | intracellular | - | - | -
MNXR20794_i | H2O + (2S,4S)-2-methyl-2,4-dihydroxydihydrofuran-3-one <=> (2S,4S)-2-methyl-2,3,3,4-tetrahydroxytetrahydrofuran | intracellular | - | - | -
MNXR56106_i | H(+) + picolinate + H2O <=> 2-aminomuconic 6-semialdehyde | intracellular | - | - | -
MNXR62124_i | (S)-4,5-dihydroxypentane-2,3-dione <=> (2R,4S)-2-methyl-2,4-dihydroxydihydrofuran-3-one | intracellular | - | - | -
MNXR62125_i | H2O + (2R,4S)-2-methyl-2,4-dihydroxydihydrofuran-3-one <=> (2R,4S)-2-methyltetrahydrofuran-2,3,3,4-tetrol | intracellular | - | - | -
MNXR63002_i | 2-Hydroxy-2,4-pentadienoate <=> (3Z)-2-oxopent-3-enoate | intracellular | - | - | -
MNXR24441_i | H(+) + a 3-oxo-C87-trans-keto-mycolate-[pks13-c-ppb] <=> a C87-trans-keto-mycolate-[pks13-c-ppb] | intracellular | 1.-.-.- | - | -
MNXR24440_i | H(+) + a 3-oxo-C86-cis-keto-mycolate-[pks13-c-ppb] <=> a C86-cis-keto-mycolate-[pks13-c-ppb] | intracellular | 1.-.-.- | - | -
MNXR24439_i | H(+) + a 3-oxo-C86-trans-methoxy-mycolate-[pks13-c-ppb] <=> a C86-trans-methoxy-mycolate-[pks13-c-ppb] | intracellular | 1.-.-.- | - | -
MNXR24438_i | H(+) + a 3-oxo-C85-cis-methoxy-mycolate-[pks13-c-ppb] <=> a C85-cis-methoxy-mycolate-[pks13-c-ppb] | intracellular | 1.-.-.- | - | -
MNXR55552_i | H(+) + guanosine 3',5'-bis(diphosphate) + AMP <=> ATP + GDP(2-) | intracellular | 2.7.6.5 | MetaCyc_GHV3_2334_MONOMER | -
MNXR54908_i | H(+) + (S)-lactate + GTP <=> H(+) + (2S)-2-phospholactate + GDP(2-) | intracellular | - | - | -
MNXR61585_i | H(+) + 1-phosphatidyl-myo-inositol 2-mannose + GDP(2-) <=> a 1-phosphatidyl-1D-myo-inositol + GDP-alpha-D-mannose | intracellular | 2.4.1.57 | MetaCyc_GHV3_2300_MONOMER | -
MNXR62520_i | H(+) + 2-O-(alpha-D-glucopyranosyl)-3-O-phospho-D-glycerate + GDP-alpha-D-mannose <=> H(+) + GDP(2-) + 2-[2-O-(α-D-mannopyranosyl)-α-D-glucopyranosyl]-3-phospho-D-glycerate | intracellular | 2.4.1.270 | - | -
MNXR37496_i | H2O + 2-[2-O-(α-D-mannopyranosyl)-α-D-glucopyranosyl]-3-phospho-D-glycerate <=> 2-[2-O-(α-D-mannopyranosyl)-α-D-glucopyranosyl]-D-glycerate + phosphate | intracellular | 3.1.3.- | - | -
MNXR63988_i | H2O + dGDP + an oxidized NrdH glutaredoxin-like protein <=> GDP(2-) + a reduced NrdH glutaredoxin-like protein | intracellular | 1.17.4.- | - | -
MNXR62119_i | CDP + an oxidized NrdH glutaredoxin-like protein <=> H2O + dCDP + a reduced NrdH glutaredoxin-like protein | intracellular | 1.17.4.- | - | -
MNXR63986_i | UDP + a reduced NrdH glutaredoxin-like protein <=> H2O + dUDP + an oxidized NrdH glutaredoxin-like protein | intracellular | 1.17.4.- | - | -
MNXR63987_i | H2O + dADP + an oxidized NrdH glutaredoxin-like protein <=> ADP + a reduced NrdH glutaredoxin-like protein | intracellular | 1.17.4.- | - | -
MNXR61591_i | H(+) + a dolichyl phosphate + GDP-alpha-D-mannose <=> GDP(2-) + a dolichyl β-D-mannosyl phosphate | intracellular | 2.4.1.83 | MetaCyc_GHV3_2554_MONOMER | -
RXN-14063 | adenosylcobinamide + GTP <=> adenosylcobinamide phosphate(1-) + GDP(2-) + H(+) | intracellular | - | - | -
MNXR61609_i | H(+) + a purine diphosphate + adenosylcobinamide phosphate(1-) <=> a purine triphosphate + adenosylcobinamide | intracellular | 2.7.1.156 | MetaCyc_GHV3_3336_MONOMER | -
MNXR61842_i | H(+) + adenosylcobinamide + ADP + phosphate <=> 1-amino-propan-2-ol + ATP + adenosylcobyrate | intracellular | 6.3.1.10 | MetaCyc_GHV3_3382_MONOMER | -
MNXR24437_i | H(+) + a 3-oxo-C78-α-mycolate-[pks13-c-ppb] <=> a C78-α-mycolate-[pks13-c-ppb] | intracellular | 1.-.-.- | - | -
MNXR22398_i | 2,3-diketogulonate <=> 2-carboxy-L-xylonolactone | intracellular | - | - | -
MNXR22399_i | H2O + 2-carboxy-L-xylonolactone <=> H(+) + 2-carboxy-L-threo-pentonate | intracellular | - | - | -
MNXR22400_i | cyclic- 3,4-O-oxalyl-L-threonate <=> cyclic-2,3-O-oxalyl-L-threonate | intracellular | - | - | -
MNXR24206_i | an insertion sequence element IS30 <=> an insertion sequence IS30 with integrated transposon | intracellular | 2.7.7.- | MetaCyc_GHV3_3213_MONOMER | -
MNXR24216_i | 3-methyladenine + a DNA containing a purinic site <=> a DNA with alkylated adenine + H2O | intracellular | 3.2.2.20 | MetaCyc_GHV3_4268_MONOMER | -
MNXR19655_i | DNA combined with exogenous DNA to form a recombinational junction <=> resolution of recombinational junction formation of two intact strands | intracellular | 3.1.22.4 | MetaCyc_GHV3_2319_MONOMER or MetaCyc_GHV3_2321_MONOMER | -
MNXR10776_i | H(+) + butyrate + 1,2-dibutyrin <=> tributyrin + H2O | intracellular | 3.1.1.13, 3.1.1.2, 3.1.1.3 | MetaCyc_GHV3_414_MONOMER or MetaCyc_GHV3_1380_MONOMER or MetaCyc_GHV3_3106_MONOMER | -
MNXR9193_i | a tRNA pseudouridine32 <=> a tRNA uridine32 | intracellular | 5.4.99.28 | MetaCyc_GHV3_3131_MONOMER | -
MNXR9197_i | a 23S rRNA pseudouridine2457 <=> a 23S rRNA uridine2457 | intracellular | 5.4.99.20 | MetaCyc_GHV3_3131_MONOMER | -
MNXR9199_i | a pseudouridine2605 in 23S rRNA <=> a 23S rRNA uridine2605 | intracellular | 5.4.99.22 | MetaCyc_GHV3_2958_MONOMER or MetaCyc_GHV3_3131_MONOMER | -
MNXR1986_i | H2O + myristoyl-CoA(4-) <=> H(+) + CoA + myristate | intracellular | 3.1.2.2, 3.1.2.20 | MetaCyc_GHV3_2303_MONOMER | -
MNXR21745_i | a 23S rRNA pseudouridine955/2504/2580 <=> a 23S rRNA uridine955/2504/2580 | intracellular | 5.4.99.24 | MetaCyc_GHV3_3131_MONOMER | -
MNXR9198_i | a 23S rRNA pseudouridine2604 <=> a uridine2604 in 23S rRNA | intracellular | 5.4.99.21 | MetaCyc_GHV3_3131_MONOMER | -
MNXR21744_i | a 23S rRNA pseudouridine1911/1915/1917 <=> a 23S rRNA uridine1911/1915/1917 | intracellular | 5.4.99.23 | MetaCyc_GHV3_3131_MONOMER | -
MNXR1984_i | H2O + decanoyl-CoA <=> H(+) + caprate + CoA | intracellular | 3.1.2.2, 3.1.2.20 | - | -
MNXR19627_i: cutin hydrolase | H2O + cutins <=> a cutin monomer | intracellular | 3.1.1.74 | MetaCyc_GHV3_1151_MONOMER | -
MNXR48354_i | a tRNA pseudouridine38-40 <=> a tRNA uridine38-40 | intracellular | 5.4.99.12 | MetaCyc_GHV3_1150_MONOMER | -
MNXR1985_i | H2O + lauroyl-CoA(4-) <=> H(+) + CoA + laurate | intracellular | 2.3.1.16, 3.1.2.2, 3.1.2.20 | - | -
MNXR24562_i | a cis,cis-delta3,15-C34:2-[acp] <=> a trans-delta2-cis-delta15-C34:2-[acp] | intracellular | - | - | -
MNXR24489_i | a cis-docos-3-enoyl-[acp] <=> a trans-docos-2-enoyl-[acp] | intracellular | - | - | -
MNXR19561_i | H(+) + ADP + a protein-L-tyrosine phosphate <=> ATP + a [protein]-L-tyrosine | intracellular | 2.7.10.1, 2.7.10.2 | MetaCyc_GHV3_964_MONOMER | -
MNXR20666_i | H2O + a protein-L-tyrosine phosphate <=> a [protein]-L-tyrosine + phosphate | intracellular | 3.1.3.48 | MetaCyc_GHV3_90_MONOMER or MetaCyc_GHV3_973_MONOMER or MetaCyc_GHV3_1449_MONOMER or MetaCyc_GHV3_1450_MONOMER or MetaCyc_GHV3_3380_MONOMER or MetaCyc_GHV3_4947_MONOMER | -
MNXR63859_i | double-stranded DNA <=> a 5'-phosphooligonucleotide | intracellular | 3.1.11.5 | MetaCyc_GHV3_911_MONOMER or MetaCyc_GHV3_908_MONOMER or MetaCyc_GHV3_912_MONOMER | -
MNXR19648_i | an AP(apurinic or apyrimidinic) site created by glycosylic bond cleavage <=> AP site removed from DNA | intracellular | 3.1.21.2 | MetaCyc_GHV3_1008_MONOMER | -
MNXR5372_i | H(+) + D-xylulose 5-phosphate(2-) + ADP <=> ATP + D-xylulose | intracellular | 2.7.1.17 | MetaCyc_GHV3_2570_MONOMER or MetaCyc_GHV3_2829_MONOMER | -
MNXR32942_i | aldehydo-D-xylose <=> D-xylulose | intracellular | 5.3.1.5 | - | -
MNXR19906_i | cleaved repressor LexA <=> repressor LexA | intracellular | 3.4.21.88 | MetaCyc_GHV3_2168_MONOMER | -
MNXR37688_i | ADP + phosphate + 4-(2'-carboxyphenyl)-4-oxobutyryl-CoA <=> CoA + 2-succinatobenzoate + ATP | intracellular | 6.2.1.26 | MetaCyc_GHV3_3236_MONOMER or MetaCyc_GHV3_724_MONOMER | -
MNXR8758_i: R07408 | 1-pyrroline + H2O <=> 4-ammoniobutanal | intracellular | 1.4.3.10, 1.5.99.6, 2.6.1.82 | - | -
MNXR9565_i | H(+) + H2O + guanidine + (S)-1-pyrroline-5-carboxylate <=> H(+) + N(omega)-hydroxyarginine | intracellular | 1.14.11.34 | - | -
MNXR24138_i | a DNA containing a apyrimidinic site <=> a damaged DNA pyrimidine | intracellular | 4.2.99.18 | MetaCyc_GHV3_1244_MONOMER or MetaCyc_GHV3_5248_MONOMER | -
MNXR20028_i | a 3'-terminal unsaturated sugar + a 5'-phosphopolynucleotide <=> a DNA containing abasic site | intracellular | 4.2.99.18 | MetaCyc_GHV3_1244_MONOMER or MetaCyc_GHV3_5248_MONOMER | -
MNXR37040_i: beta-Lactamhydrolase | beta-lactam + H2O <=> a substituted β-amino acid | intracellular | 3.5.2.6 | MetaCyc_GHV3_2416_MONOMER or MetaCyc_GHV3_3150_MONOMER or MetaCyc_GHV3_3411_MONOMER or MetaCyc_GHV3_3627_MONOMER or MetaCyc_GHV3_5616_MONOMER or MetaCyc_GHV3_2096_MONOMER | -
MNXR2834_i: GTP 7,8-8,9-dihydrolase | H2O + GTP <=> H(+) + formate + 7,8-dihydroneopterin 3'-triphosphate(4-) | intracellular | 3.5.4.16 | MetaCyc_GHV3_5199_MONOMER | -
MNXR7342_i: Formyl-L-methionyl peptide amidohydrolase | H2O + formyl-L-methionyl peptide <=> H(+) + formate + methionyl peptide | intracellular | 3.5.1.88 | MetaCyc_GHV3_563_MONOMER | -
MNXR2552_i: glycinamide ribonucleotide transformylase | H(+) + N(2)-formyl-N(1)-(5-phospho-D-ribosyl)glycinamide(2-) + ADP + phosphate <=> ATP + formate + N(1)-(5-phospho-D-ribosyl)glycinamide(1-) | intracellular | 2.1.2.- | MetaCyc_GHV3_517_MONOMER or MetaCyc_GHV3_1869_MONOMER | -
MNXR61487_i | a DNA containing 6-O-methylguanine + peptidyl-cysteine <=> DNA (without 6-O-methylguanine) + a protein-S-methyl-L-cysteine | intracellular | 2.1.1.63 | MetaCyc_GHV3_3887_MONOMER or MetaCyc_GHV3_3888_MONOMER | -
MNXR20475_i | H(+) + a kanamycin-3-phosphate + ADP <=> kanamycins + ATP | intracellular | 2.7.1.95 | MetaCyc_GHV3_183_MONOMER or MetaCyc_GHV3_1512_MONOMER or MetaCyc_GHV3_1537_MONOMER or MetaCyc_GHV3_1562_MONOMER or MetaCyc_GHV3_1795_MONOMER or MetaCyc_GHV3_1890_MONOMER or MetaCyc_GHV3_2021_MONOMER or MetaCyc_GHV3_2537_MONOMER or MetaCyc_GHV3_3778_MONOMER or MetaCyc_GHV3_4083_MONOMER or MetaCyc_GHV3_5399_MONOMER | -
MNXR21736_i | 4 H(+) + phthalate(2-) + 2,2'-disulfonyl azobenzene + 3-[(4-amino-6-chloro-1,3,5-triazin-2-yl)amino]benzenesulfonate <=> Reactive Blue 5 + hydrogen peroxide | intracellular | 1.11.1.19 | MetaCyc_GHV3_571_MONOMER | -
MNXR59119_i: ATP:protein phosphotransferase | ATP + protein polypeptide chain <=> a phosphoprotein + ADP | intracellular | 2.7.1.13, 2.7.11.1, 2.7.11.10, 2.7.11.11, 2.7.11.12, 2.7.11.13, 2.7.11.17, 2.7.11.21, 2.7.11.22, 2.7.11.24, 2.7.11.25, 2.7.11.30, 2.7.11.8, 2.7.11.9, 2.7.12.1, 2.7.12.2 | MetaCyc_GHV3_17_MONOMER or MetaCyc_GHV3_18_MONOMER or MetaCyc_GHV3_236_MONOMER or MetaCyc_GHV3_534_MONOMER or MetaCyc_GHV3_783_MONOMER or MetaCyc_GHV3_794_MONOMER or MetaCyc_GHV3_2950_MONOMER or MetaCyc_GHV3_3304_MONOMER or MetaCyc_GHV3_3434_MONOMER or MetaCyc_GHV3_4735_MONOMER or MetaCyc_GHV3_4766_MONOMER or MetaCyc_GHV3_5440_MONOMER or MetaCyc_GHV3_5824_MONOMER | -
MNXR63871_i | ADP + single-stranded DNA + phosphate <=> a supercoiled duplex DNA + ATP | intracellular | - | MetaCyc_GHV3_826_MONOMER or MetaCyc_GHV3_1463_MONOMER or MetaCyc_GHV3_1464_MONOMER or MetaCyc_GHV3_1469_MONOMER or MetaCyc_GHV3_1927_MONOMER or MetaCyc_GHV3_2557_MONOMER or MetaCyc_GHV3_3872_MONOMER or MetaCyc_GHV3_4748_MONOMER or MetaCyc_GHV3_5084_MONOMER or MetaCyc_GHV3_5698_MONOMER or MetaCyc_GHV3_5795_MONOMER | -
MNXR62102_i | ATP + cob(I)yrinate a,c-diamide <=> adenosylcob(III)yrinate a,c-diamide + triphosphate(4-) | intracellular | 2.5.1.17 | MetaCyc_GHV3_3893_MONOMER or MetaCyc_GHV3_2066_MONOMER | -
MNXR23805_i | CoA + ATP + (3S)-3-isopropenyl-6-oxoheptanoate <=> (3S)-3-isopropenyl-6-oxoheptanoyl-CoA + ADP + phosphate | intracellular | - | - | -
MNXR24194_i | a DNA segment <=> a DNA segment in reverse orientation | intracellular | 5.99.1.- | MetaCyc_GHV3_2145_MONOMER or MetaCyc_GHV3_3168_MONOMER or MetaCyc_GHV3_3197_MONOMER or MetaCyc_GHV3_4018_MONOMER or MetaCyc_GHV3_5334_MONOMER | -
MNXR23801_i | H(+) + (1R,4S)-1-hydroxylimonen-2-one + reduced DCPIP <=> (1R,2R,4S)-limonene-1,2-diol + 2,6-dichloroindophenol | intracellular | - | - | -
MNXR9823_i | H2O + (4R)-limonene 1alpha,2alpha-epoxide <=> (1S,2S,4R)-limonene-1,2-diol | intracellular | 3.3.2.8 | MetaCyc_GHV3_2126_MONOMER or MetaCyc_GHV3_2797_MONOMER | -
MNXR6608_i | limonene 1,2-epoxide + H2O <=> limonene-1,2-diol | intracellular | 3.3.2.8 | MetaCyc_GHV3_2126_MONOMER or MetaCyc_GHV3_2797_MONOMER | -
MNXR62032_i | (S)-methylmalonyl-CoA <=> (R)-methylmalonyl-CoA | intracellular | 5.1.99.1 | MetaCyc_GHV3_3882_MONOMER | -
MNXR9339_i | H2O + adenosylcobalamin 5'-phosphate <=> adenosylcobalamin + phosphate | intracellular | 3.1.3.73 | - | -
MNXR61929_i | cyclobutadipyrimidine <=> DNA-Adjacent-Pyrimidines | intracellular | 4.1.99.3 | MetaCyc_GHV3_2032_MONOMER | -
MNXR8754_i | beta-D-galactose <=> alpha-D-galactose | intracellular | 5.1.3.3, 5.1.3.- | MetaCyc_GHV3_460_MONOMER | -
MNXR20373_i | H(+) + alpha-D-galactose 1-phosphate(2-) + ADP <=> ATP + alpha-D-galactose | intracellular | 2.7.1.6 | - | -
MNXR587_i: N-(6-aminohexanoyl)-6-aminohexanoate amidohydrolase | H2O + N-(6-aminohexanoyl)-6-aminohexanoic acid zwitterion <=> 2 6-aminohexanoic acid zwitterion | intracellular | 3.5.1.46 | MetaCyc_GHV3_1965_MONOMER | -
MNXR63918_i | H2O + 3-trans,5-cis-tetradecadienoyl-CoA <=> H(+) + CoA + 3-trans,5-cis-tetradecadienoate | intracellular | 3.1.2.- | MetaCyc_GHV3_1969_MONOMER or MetaCyc_GHV3_3026_MONOMER or MetaCyc_GHV3_3076_MONOMER or MetaCyc_GHV3_5263_MONOMER | -
MNXR22310_i | cholest-4-en-3-one <=> cholest-5-en-3-one | intracellular | 5.3.3.1 | MetaCyc_GHV3_4375_MONOMER | -
MNXR61653_i | H2O + a tRNA precursor <=> mature tRNA + a single-stranded oligoribonucleotide | intracellular | 3.1.26.11 | MetaCyc_GHV3_3543_MONOMER | -
MNXR63873_i | single-stranded DNA <=> a short RNA Segment | intracellular | 2.7.7.- | MetaCyc_GHV3_352_MONOMER or MetaCyc_GHV3_3478_MONOMER or MetaCyc_GHV3_5331_MONOMER or MetaCyc_GHV3_5661_MONOMER | -
MNXR62226_i | glycolaldehyde + 2-amino-6-(hydroxymethyl)-7,8-dihydropteridin-4-ol <=> 7,8-dihydromonapterin | intracellular | 4.1.2.25 | MetaCyc_GHV3_5197_MONOMER | -
MNXR22368_i | 3-oxo-24-ethyl-cholest-5-ene <=> 3-oxo-24-ethyl-cholest-4-ene | intracellular | 5.3.3.1 | - | -
MNXR20312_i | a protein with oxidized disulfide bonds <=> a protein with reduced sulfide groups | intracellular | - | MetaCyc_GHV3_1483_MONOMER or MetaCyc_GHV3_3635_MONOMER | -
RXN-14006 | S-methyl-5-thio-D-ribulose 1-phosphate(2-) <=> 1-methylthio-xylulose 5-phosphate: C6H11O7PS | intracellular | - | - | -
MNXR56429_i | H(+) + serine zwitterion + phosphate <=> H(+) + O-phosphonatooxyserine(2-) + H2O | intracellular | 3.1.3.3 | MetaCyc_GHV3_1843_MONOMER | -
MNXR24324_i | AMP + RNase II substrate with no poly-A tail <=> RNase II poly-A substrate mRNA | intracellular | 3.1.13.1 | MetaCyc_GHV3_1246_MONOMER or MetaCyc_GHV3_3581_MONOMER | -
MNXR21669_i | H2O + 5-chloro-4-hydroxy-2-oxopentanoate <=> 5-chloro-5-deoxy-D-ribonate | intracellular | 4.2.1.- | MetaCyc_GHV3_139_MONOMER | -
MNXR21666_i | H(+) + 5-chloro-5-deoxy-D-ribonate <=> 5-chloro-5-deoxy-D-ribono-γ-lactone + H2O | intracellular | - | - | -
MNXR61364_i: trans,octacis-decaprenylphospho-beta-D-ribofuranose:FAD 2-oxidoreductase | H(+) + trans,octacis-decaprenylphospho-beta-D-erythro-pentofuranosid-2-ulose + FADH2 <=> H(+) + trans,octacis-decaprenylphospho-beta-D-ribofuranose + FAD | intracellular | 1.1.98.3 | - | -
MNXR61689_i | H2O + chitin <=> chitodextrin | intracellular | 3.2.1.14 | MetaCyc_GHV3_3388_MONOMER | -
MNXR62643_i | H2O + chitodextrin <=> N,N'-diacetylchitobiose | intracellular | 3.2.1.14 | MetaCyc_GHV3_3388_MONOMER | -
MNXR62645_i | H2O + beta-D-GlcpNAc-(1->4)-beta-D-GlcpNAc-(1->4)-beta-D-GlcpNAc <=> N-acetyl-D-glucosamine + N,N'-diacetylchitobiose | intracellular | 3.2.1.52 | MetaCyc_GHV3_222_MONOMER | -
MNXR62644_i | H2O + chitodextrin <=> beta-D-GlcpNAc-(1->4)-beta-D-GlcpNAc-(1->4)-beta-D-GlcpNAc | intracellular | 3.2.1.14 | MetaCyc_GHV3_3388_MONOMER | -
MNXR24139_i | an AP(apurinic or apyrimidinic) site created by glycosylic bond cleavage <=> a damaged DNA (purine or pyrimidine) | intracellular | 3.2.2.23 | MetaCyc_GHV3_3630_MONOMER or MetaCyc_GHV3_1297_MONOMER or MetaCyc_GHV3_1941_MONOMER or MetaCyc_GHV3_4754_MONOMER | -
MNXR63919_i | 3-trans,5-cis-tetradecadienoyl-CoA <=> 2-trans,5-cis-tetradecadienoyl-CoA | intracellular | - | - | -
MNXR24269_i | H2O + 2-trans,5-cis-tetradecadienoyl-CoA <=> 3-hydroxy-5-cis-tetradecenoyl-CoA | intracellular | - | MetaCyc_GHV3_170_MONOMER or MetaCyc_GHV3_337_MONOMER or MetaCyc_GHV3_1754_MONOMER or MetaCyc_GHV3_1755_MONOMER or MetaCyc_GHV3_1758_MONOMER or MetaCyc_GHV3_1888_MONOMER or MetaCyc_GHV3_2708_MONOMER or MetaCyc_GHV3_2804_MONOMER or MetaCyc_GHV3_3240_MONOMER or MetaCyc_GHV3_3570_MONOMER or MetaCyc_GHV3_3805_MONOMER or MetaCyc_GHV3_4109_MONOMER or MetaCyc_GHV3_4185_MONOMER or MetaCyc_GHV3_4192_MONOMER or MetaCyc_GHV3_4344_MONOMER or MetaCyc_GHV3_4819_MONOMER | -
MNXR63890_i | N-acetyl-beta-D-glucosamine + 1,6-anhydro-N-acetyl-beta-muramate <=> N-acetyl-β-D-glucosamine(anhydrous)-N-acetylmuramate + H2O | intracellular | 3.2.1.52 | MetaCyc_GHV3_222_MONOMER | -
MNXR62415_i | H2O + an N-acetyl-D-galactosalaminyl-[glycoprotein] <=> Polysaccharide + N-acetyl-beta-D-galactosamine | intracellular | 3.2.1.52 | MetaCyc_GHV3_222_MONOMER | -
MNXR23433_i | H2O + parathion-methyl <=> 2 H(+) + dimethylthiophosphate + 4-nitrophenolate | intracellular | 3.1.8.1 | MetaCyc_GHV3_217_MONOMER | -
AMINOPARATHION-PHOSPHATASE-RXN | amino-parathion: C10H16NO3PS + H2O <=> H(+) + diethylthiophosphate + 4-aminophenol | intracellular | - | MetaCyc_GHV3_217_MONOMER | -
MNXR15511_i: R03979 | H2O + aryl dialkyl phosphate <=> phenol + dialkyl phosphate | intracellular | 3.1.8.1 | MetaCyc_GHV3_217_MONOMER | -
MNXR59230_i: aryl-sulfate sulfohydrolase | H(+) + phenol + sulfate <=> aryl sulfate + H2O | intracellular | 3.1.6.1 | MetaCyc_GHV3_381_MONOMER or MetaCyc_GHV3_904_MONOMER or MetaCyc_GHV3_1060_MONOMER or MetaCyc_GHV3_1298_MONOMER or MetaCyc_GHV3_4013_MONOMER or MetaCyc_GHV3_4379_MONOMER | -
MNXR11325_i | H(+) + GMP(3-) + adenosylcobalamin 5'-phosphate <=> adenosylcobinamide-GDP + alpha-ribazole 5'-phosphate(2-) | intracellular | 2.7.8.26 | MetaCyc_GHV3_3338_MONOMER | -
MNXR23827_i | CDP-D-glucose(2-) <=> CDP-N-methyl-L-glucosamine | intracellular | - | - | -
MNXR63753_i | H(+) + CDP + dihydrostreptomycin 6-phosphate(1+) <=> CDP-N-methyl-L-glucosamine + O-(1->4)-alpha-L-dihydrostreptosylstreptidine 6-phosphate zwitterion | intracellular | - | - | -
MNXR62606_i | H2O + Asn-tRNA(Asn) <=> 2 H(+) + L-asparagine zwitterion + tRNA(Asn) | intracellular | 3.1.1.29 | MetaCyc_GHV3_4670_MONOMER | -
MNXR23829_i | 2 H(+) + streptomycin 6-phosphate(1+) <=> dihydrostreptomycin 6-phosphate(1+) | intracellular | - | - | -
MNXR61873_i | H2O + N-substituted aminoacyl-tRNA <=> an N-substituted amino acid + polynucleotide | intracellular | 3.1.1.29 | MetaCyc_GHV3_4670_MONOMER | -
MNXR2316_i | (6R)-5,10-methenyltetrahydrofolate + ADP + phosphate <=> (6S)-5-formyltetrahydrofolate(2-) + ATP | intracellular | 6.3.3.2 | MetaCyc_GHV3_4707_MONOMER | -
MNXR20037_i | a cis-Δ3-decenoyl-[acp] <=> a trans-Δ2-decenoyl-[acp] | intracellular | 5.3.3.14 | - | -
MNXR20547_i | 5-methyl-5,6,7,8-tetrahydromethanopterin + an oxidized factor F420 <=> a reduced cofactor F420 + 5,10-methylenetetrahydromethanopterin(3-) | intracellular | 1.5.99.11 | MetaCyc_GHV3_3245_MONOMER | -
MNXR19297_i | H(+) + an oxidized factor F420 + 5,10-methylenetetrahydromethanopterin(3-) <=> a reduced cofactor F420 + 5,10-(methanylylidene)tetrahydromethanopterin(2-) | intracellular | 1.5.99.9 | - | -
MNXR61838_i | ATP + double-stranded DNA <=> a negatively supercoiled DNA + ADP + phosphate | intracellular | 5.99.1.3 | MetaCyc_GHV3_5775_MONOMER or MetaCyc_GHV3_6_MONOMER or MetaCyc_GHV3_7_MONOMER or MetaCyc_GHV3_5774_MONOMER | -
MNXR20040_i | a negatively supercoiled DNA <=> a relaxed DNA | intracellular | 5.99.1.2 | MetaCyc_GHV3_5775_MONOMER or MetaCyc_GHV3_5227_MONOMER | -
BIOMASS_REACTION | glycine + L-tyrosine zwitterion + L-aspartate(1-) + L-lysinium(1+) + L-threonine zwitterion + L-isoleucine zwitterion + L-leucine zwitterion + L-valine zwitterion + L-argininium(1+) + L-asparagine zwitterion + glutamate(1-) + L-glutamine zwitterion + L-proline + L-histidine zwitterion + L-alanine zwitterion + L-serine + L-cysteine zwitterion + L-methionine zwitterion + L-phenylalanine + L-tryptophan zwitterion + AMP + GMP(3-) + CMP + UMP(2-) + dAMP + dGMP(2-) + dCMP(2-) + dTMP + glycogen + ATP => ADP + phosphate + biomass | biomass | - | - | -
MNXR24448_i | arabinogalactan-trans-keto-mycolate + alpha,alpha-trehalose <=> a mycobacterial arabinogalactan + trehalose-trans-keto-mono-mycolate | intracellular | 2.3.1.- | MetaCyc_GHV3_5448_MONOMER | -
MNXR24447_i | arabinogalactan-cis-keto-mycolate + alpha,alpha-trehalose <=> a mycobacterial arabinogalactan + trehalose-cis-keto-mono-mycolate | intracellular | 2.3.1.- | MetaCyc_GHV3_5448_MONOMER | -
MNXR24446_i | arabinogalactan-trans-methoxy-mycolate + alpha,alpha-trehalose <=> a mycobacterial arabinogalactan + trehalose-trans-methoxy-mono-mycolate | intracellular | 2.3.1.- | MetaCyc_GHV3_5448_MONOMER | -
MNXR24445_i | arabinogalactan-cis-methoxy-mycolate + alpha,alpha-trehalose <=> a mycobacterial arabinogalactan + trehalose-cis-methoxy-mono-mycolate | intracellular | 2.3.1.- | MetaCyc_GHV3_5448_MONOMER | -
MNXR24444_i | alpha,alpha'-trehalose 6-mycolate + a mycobacterial arabinogalactan <=> mycolyl-arabinogalactan-peptidoglycan complex + alpha,alpha-trehalose | intracellular | 2.3.1.- | MetaCyc_GHV3_5448_MONOMER | -
MNXR24423_i | alpha,alpha-trehalose + trehalose-trans-keto-di-mycolate <=> 2 trehalose-trans-keto-mono-mycolate | intracellular | 2.3.1.- | MetaCyc_GHV3_5448_MONOMER | -
MNXR24422_i | alpha,alpha-trehalose + trehalose-cis-keto-di-mycolate <=> 2 trehalose-cis-keto-mono-mycolate | intracellular | 2.3.1.- | MetaCyc_GHV3_5448_MONOMER | -
MNXR24421_i | alpha,alpha-trehalose + trehalose-trans-methoxy-di-mycolate <=> 2 trehalose-trans-methoxy-mono-mycolate | intracellular | 2.3.1.- | MetaCyc_GHV3_5448_MONOMER | -
MNXR24420_i | alpha,alpha-trehalose + trehalose-cis-methoxy-di-mycolate <=> 2 trehalose-cis-methoxy-mono-mycolate | intracellular | 2.3.1.- | MetaCyc_GHV3_5448_MONOMER | -
MNXR17205_i: alpha,alpha'-trehalose-6-mycolate:alpha,alpha'-trehalose-6-mycolate 6'-mycolyltransferase | alpha,alpha-trehalose + alpha,alpha'-trehalose 6,6'-bismycolate <=> 2 alpha,alpha'-trehalose 6-mycolate | intracellular | 2.3.1.122 | MetaCyc_GHV3_5448_MONOMER | -
MNXR24432_i | alpha,alpha'-trehalose 6-mycolate + phosphate <=> 6-O-mycolyl-trehalose-6-phosphate + H2O | intracellular | 3.1.3.12 | - | -
MNXR19557_i | beta-D-glucose + long chain polyphosphate <=> beta-D-glucose 6-phosphate(2-) + long chain polyphosphate | intracellular | 2.7.1.63 | MetaCyc_GHV3_2186_MONOMER | -
MNXR20651_i | ATP + long chain polyphosphate <=> long chain polyphosphate + ADP | intracellular | 2.7.4.1 | MetaCyc_GHV3_1916_MONOMER | -
MNXR19827_i | polypeptide <=> 2 polypeptide | intracellular | 3.4.11.-, 3.4.11.2, 3.4.21.- | MetaCyc_GHV3_3637_MONOMER | -